Gut microbiome atlas model msp_0039: Biosynthesis of unsaturated fatty acids
Organism: Lachnospiraceae bacterium hRUG904 / Clostridiales bacterium RUG495 / [Clostridium] sp. CAG:127 (metagenomic species pangenome msp_0039)
6 reactions.
The model file names no subsystems; reactions are grouped by the subsystem or pathway that their identifiers have in BiGG, VMH, KEGG or MetaCyc, so a group may be only a fragment of its pathway.

reaction | equation | compartment | EC | gene rule | PMID
rxn07573 | NADPH + H+ + 3-Oxostearoyl-CoA → NADP + 3-Hydroxystearoyl-CoA | cytosol | 1.1.1.- | - | -
fatty-acid-CoA thioesterase (octadecanoate) | H2O + strcoa → CoA + H+ + ocdca | cytosol | 3.1.2.2 | - | -
Oleoyl-CoA hydrolase | H2O + Oleoyl-CoA → CoA + H+ + Oleate | cytosol | 3.1.2.2 | - | -
Linoleoyl-CoA hydrolase | H2O + Linoleoyl-CoA → CoA + H+ + Linoleate | cytosol | 3.1.2.2 | - | -
rxn11713 | H2O + alpha-Linolenoyl-CoA → CoA + H+ + Linolenate | cytosol | 3.1.2.2 | - | -
rxn11716 | H2O + gamma-Linolenoyl-CoA → CoA + H+ + Gamolenic acid | cytosol | 3.1.2.2 | - | -